# Secondary bile acid biosynthesis - Lactiplantibacillus plantarum WCFS1
KEGG pathway lpl00121
Organism: Lactiplantibacillus plantarum WCFS1 (Prokaryotes > Bacteria > Bacilli > Lactiplantibacillus)
The steps and any description are KEGG's general ones. This genome's genes are matched to them by orthology.
Class: Metabolism > Lipid metabolism

## Genes
- bsh1 (lp_3536): choloylglycine hydrolase [K01442; EC 3.5.1.24]
